One subsystem of Path2Models BMID000000140365, a genome-scale metabolic model of Bacillus halodurans (strain ATCC BAA-125 / DSM 18197 / FERM 7344 / JCM 9153 / C-125): 1 reaction and 1 gene.
The model assigns no subsystems; reactions are grouped by the KEGG pathway of their KEGG reaction, so a group may be only a fragment of its pathway. Arrows are two-way because the pipeline did not curate directions.

1. R06891, EC 1.1.1.-
   H(+) + NADH(2-) + 4'-hydroxyacetophenone <=> 4-(1-hydroxyethyl)phenol + NAD(+)  (intracellular)
   Genes: BH3344

Subsystem: Bisphenol degradation